Pathway: Metabolic pathways - Desulfosarcina widdelii (part 2 of 8)
KEGG pathway dwd01100
Organism: Desulfosarcina widdelii (Prokaryotes > Bacteria > Thermodesulfobacteriota > Desulfosarcina)
The steps and any description are KEGG's general ones. This genome's genes are matched to them by orthology.

Tryptophan biosynthesis, chorismate => tryptophan (module M00023, complete in this genome)
Step 1: Chorismate <=> Anthranilate. Chorismate + Ammonia <=> Anthranilate + Pyruvate + H2O (R00985, EC 4.1.3.27). Catalysed by anthranilate synthase component I: trpE (DSCW_24750); anthranilate synthase component II: DSCW_24740. Alternatively: Chorismate + L-Glutamine <=> Anthranilate + Pyruvate + L-Glutamate (R00986, EC 4.1.3.27). Catalysed by anthranilate synthase component I: trpE; anthranilate synthase component II: DSCW_24740.
Step 2: Anthranilate <=> N-(5-Phospho-D-ribosyl)anthranilate. N-(5-Phospho-D-ribosyl)anthranilate + Diphosphate <=> Anthranilate + 5-Phospho-alpha-D-ribose 1-diphosphate (R01073, EC 2.4.2.18). Catalysed by anthranilate phosphoribosyltransferase: trpD (DSCW_24730).
Step 3: N-(5-Phospho-D-ribosyl)anthranilate <=> 1-(2-Carboxyphenylamino)-1-deoxy-D-ribulose 5-phosphate (R03509, EC 5.3.1.24). Catalysed by phosphoribosylanthranilate isomerase: trpF_1 (DSCW_10980), trpF_2 (DSCW_24710).
Step 4: 1-(2-Carboxyphenylamino)-1-deoxy-D-ribulose 5-phosphate <=> Indoleglycerol phosphate. 1-(2-Carboxyphenylamino)-1-deoxy-D-ribulose 5-phosphate <=> Indoleglycerol phosphate + CO2 + H2O (R03508, EC 4.1.1.48). Catalysed by indole-3-glycerol phosphate synthase: trpC (DSCW_24720).
Step 5: Indoleglycerol phosphate <=> L-Tryptophan. L-Serine + Indoleglycerol phosphate <=> L-Tryptophan + D-Glyceraldehyde 3-phosphate + H2O (R02722, EC 4.2.1.20). Catalysed by tryptophan synthase alpha chain: trpA (DSCW_60750); tryptophan synthase beta chain: trpB (DSCW_60740); tryptophan synthase beta chain: trpB-2 (DSCW_45960).

Glyoxylate cycle (module M00012, complete in this genome)
Step 1: Acetyl-CoA + Oxaloacetate <=> Citrate. Reaction R00351 (gltA, DSCW_47350), as in step 1 of module M00009.
Step 2: Citrate <=> cis-Aconitate. Reaction R01325 (acoA_2), as in step 2 of module M00009.
Step 3: cis-Aconitate <=> Isocitrate. Reaction R01900 (acoA_2), as in step 2 of module M00009.
Step 4: Isocitrate <=> Glyoxylate. Isocitrate <=> Succinate + Glyoxylate (R00479, EC 4.1.3.1). Catalysed by isocitrate/methylisocitrate lyase: DSCW_20600.
Step 5: Acetyl-CoA + Glyoxylate <=> (S)-Malate. (S)-Malate + CoA <=> Acetyl-CoA + H2O + Glyoxylate (R00472, EC 2.3.3.9). Catalysed by malate synthase: DSCW_20590.
Step 6: (S)-Malate <=> Oxaloacetate. Reaction R00342 (mdh), as in step 10 of module M00009.

Toluene degradation, anaerobic, toluene => benzoyl-CoA (module M00418, complete in this genome)
Step 1: Toluene <=> Benzylsuccinate. Toluene + Fumarate <=> Benzylsuccinate (R05598, EC 4.1.99.11). Catalysed by benzylsuccinate synthase alpha subunit: DSCW_52810.
Step 2: Benzylsuccinate <=> Benzylsuccinyl-CoA. Benzylsuccinate + Succinyl-CoA <=> Benzylsuccinyl-CoA + Succinate (R05588, EC 2.8.3.15). Catalysed by benzylsuccinate CoA-transferase BbsE subunit: DSCW_52960; benzylsuccinate CoA-transferase BbsF subunit: DSCW_52970.
Step 3: Benzylsuccinyl-CoA <=> E-Phenylitaconyl-CoA. Benzylsuccinyl-CoA + 2 Electron-transferring flavoprotein <=> E-Phenylitaconyl-CoA + 2 Reduced electron-transferring flavoprotein (R05584, EC 1.3.8.3). Catalysed by (R)-benzylsuccinyl-CoA dehydrogenase: DSCW_52980.
Step 4: E-Phenylitaconyl-CoA <=> (2S)-[(R)-Hydroxy(phenyl)methyl]succinyl-CoA. E-Phenylitaconyl-CoA + H2O <=> (2S)-[(R)-Hydroxy(phenyl)methyl]succinyl-CoA (R05599, EC 4.2.1.180). Catalysed by (E)-benzylidenesuccinyl-CoA hydratase: DSCW_52990.
Step 5: (2S)-[(R)-Hydroxy(phenyl)methyl]succinyl-CoA <=> (S)-2-Benzoylsuccinyl-CoA. (2S)-[(R)-Hydroxy(phenyl)methyl]succinyl-CoA + NAD+ <=> (S)-2-Benzoylsuccinyl-CoA + NADH + H+ (R05575, EC 1.1.1.429). Catalysed by (2S)-[(R)-hydroxy(phenyl)methyl]-succinyl-CoA dehydrogenase BbsC subunit: fabG_6 (DSCW_52930); (2S)-[(R)-hydroxy(phenyl)methyl]-succinyl-CoA dehydrogenase BbsD subunit: fabG_7 (DSCW_52950).
Step 6: (S)-2-Benzoylsuccinyl-CoA <=> Benzoyl-CoA. (S)-2-Benzoylsuccinyl-CoA + CoA <=> Benzoyl-CoA + Succinyl-CoA (R05587, EC 2.3.1.310). Catalysed by benzoylsuccinyl-CoA thiolase BbsA subunit: DSCW_52910; benzoylsuccinyl-CoA thiolase BbsB subunit: DSCW_52920.

NAD biosynthesis, aspartate => quinolinate => NAD (module M00115, complete in this genome)
Step 1: L-Aspartate <=> Iminoaspartate. L-Aspartate + Oxygen <=> Iminoaspartate + Hydrogen peroxide (R00481, EC 1.4.3.16). Catalysed by L-aspartate oxidase: nadB (DSCW_61840).
Step 2: Iminoaspartate <=> Quinolinate. Quinolinate + 2 H2O + Orthophosphate <=> Iminoaspartate + Glycerone phosphate (R04292, EC 2.5.1.72). Catalysed by quinolinate synthase: nadA (DSCW_47740).
Step 3: Quinolinate <=> Nicotinate D-ribonucleotide. Nicotinate D-ribonucleotide + Diphosphate + CO2 <=> Quinolinate + 5-Phospho-alpha-D-ribose 1-diphosphate (R03348, EC 2.4.2.19). Catalysed by nicotinate-nucleotide pyrophosphorylase (carboxylating): nadC (DSCW_20850).
Step 4: Nicotinate D-ribonucleotide <=> Deamino-NAD+. ATP + Nicotinate D-ribonucleotide <=> Diphosphate + Deamino-NAD+ (R03005, EC 2.7.7.18). Catalysed by nicotinate-nucleotide adenylyltransferase: nadD (DSCW_54170).
Step 5: Deamino-NAD+ <=> NAD+. ATP + Deamino-NAD+ + Ammonia <=> AMP + Diphosphate + NAD+ (R00189, EC 6.3.1.5). Catalysed by NAD+ synthase: nadE (DSCW_03510), DSCW_07980. Alternatively: ATP + Deamino-NAD+ + L-Glutamine + H2O <=> AMP + Diphosphate + NAD+ + L-Glutamate (R00257, EC 6.3.5.1). Catalysed by NAD+ synthase (glutamine-hydrolysing): DSCW_34460.

Threonine biosynthesis, aspartate => homoserine => threonine (module M00018, complete in this genome)
Step 1: L-Aspartate <=> 4-Phospho-L-aspartate. Reaction R00480 (DSCW_10290, DSCW_15520, ask), as in step 1 of module M00527.
Step 2: 4-Phospho-L-aspartate <=> L-Aspartate 4-semialdehyde. Reaction R02291 (asd_1, asd_2), as in step 2 of module M00527.
Step 3: L-Aspartate 4-semialdehyde <=> L-Homoserine. L-Homoserine + NAD+ <=> L-Aspartate 4-semialdehyde + NADH + H+ (R01773, EC 1.1.1.3). Catalysed by homoserine dehydrogenase: DSCW_20550. Alternatively: L-Homoserine + NADP+ <=> L-Aspartate 4-semialdehyde + NADPH + H+ (R01775, EC 1.1.1.3). Catalysed by homoserine dehydrogenase: DSCW_20550.
Step 4: L-Homoserine <=> O-Phospho-L-homoserine. ATP + L-Homoserine <=> ADP + O-Phospho-L-homoserine (R01771, EC 2.7.1.39). Catalysed by phosphoserine / homoserine phosphotransferase: thrH (DSCW_20540).
Step 5: O-Phospho-L-homoserine <=> L-Threonine. O-Phospho-L-homoserine + H2O <=> L-Threonine + Orthophosphate (R01466, EC 4.2.3.1). Catalysed by threonine synthase: thrC (DSCW_25360), DSCW_30510.

Ornithine biosynthesis, glutamate => ornithine (module M00028, complete in this genome)
Step 1: L-Glutamate <=> N-Acetyl-L-glutamate. Acetyl-CoA + L-Glutamate <=> CoA + N-Acetyl-L-glutamate (R00259, EC 2.3.1.1). Catalysed by amino-acid N-acetyltransferase: DSCW_62420; glutamate N-acetyltransferase / amino-acid N-acetyltransferase: argJ (DSCW_15160); amino-acid N-acetyltransferase: DSCW_33190.
Step 2: N-Acetyl-L-glutamate <=> N-Acetyl-L-glutamate 5-phosphate. ATP + N-Acetyl-L-glutamate <=> ADP + N-Acetyl-L-glutamate 5-phosphate (R02649, EC 2.7.2.8). Catalysed by acetylglutamate kinase: argB_1 (DSCW_01740), argB_2 (DSCW_62430).
Step 3: N-Acetyl-L-glutamate 5-phosphate <=> N-Acetyl-L-glutamate 5-semialdehyde. N-Acetyl-L-glutamate 5-semialdehyde + Orthophosphate + NADP+ <=> N-Acetyl-L-glutamate 5-phosphate + NADPH + H+ (R03443, EC 1.2.1.38). Catalysed by N-acetyl-gamma-glutamyl-phosphate reductase: argC (DSCW_02110).
Step 4: N-Acetyl-L-glutamate 5-semialdehyde <=> N-Acetylornithine. N-Acetylornithine + 2-Oxoglutarate <=> N-Acetyl-L-glutamate 5-semialdehyde + L-Glutamate (R02283, EC 2.6.1.11). Catalysed by acetylornithine/N-succinyldiaminopimelate aminotransferase: argD (DSCW_01750), DSCW_17520, DSCW_49430.
Step 5: N-Acetylornithine <=> L-Ornithine. N-Acetylornithine + L-Glutamate <=> L-Ornithine + N-Acetyl-L-glutamate (R02282, EC 2.3.1.35). Catalysed by glutamate N-acetyltransferase / amino-acid N-acetyltransferase: argJ.

Guanine ribonucleotide biosynthesis, IMP => GDP,GTP (module M00050, complete in this genome)
Step 1: IMP <=> Xanthosine 5'-phosphate. IMP + NAD+ + H2O <=> Xanthosine 5'-phosphate + NADH + H+ (R01130, EC 1.1.1.205). Catalysed by IMP dehydrogenase: guaB (DSCW_12350).
Step 2: Xanthosine 5'-phosphate <=> GMP. ATP + Xanthosine 5'-phosphate + Ammonia <=> AMP + Diphosphate + GMP (R01230, EC 6.3.5.2). Catalysed by GMP synthase (glutamine-hydrolysing): guaA (DSCW_11000), DSCW_16690. Alternatively: ATP + Xanthosine 5'-phosphate + L-Glutamine + H2O <=> AMP + Diphosphate + GMP + L-Glutamate (R01231, EC 6.3.5.2). Catalysed by GMP synthase (glutamine-hydrolysing): guaA, DSCW_16690.
Step 3: GMP <=> GDP. ATP + GMP <=> ADP + GDP (R00332, EC 2.7.4.8). Catalysed by guanylate kinase: gmk (DSCW_67310).
Step 4: GDP <=> GTP. ATP + GDP <=> ADP + GTP (R00330, EC 2.7.4.6). Catalysed by nucleoside-diphosphate kinase: ndk (DSCW_17410).

Pyrimidine ribonucleotide biosynthesis, UMP => UDP/UTP,CDP/CTP (module M00052, complete in this genome)
Step 1: UMP <=> UDP. ATP + UMP <=> ADP + UDP (R00158, EC 2.7.4.22). Catalysed by uridylate kinase: pyrH (DSCW_67050).
Step 2: UDP <=> UTP. ATP + UDP <=> ADP + UTP (R00156, EC 2.7.4.6). Catalysed by nucleoside-diphosphate kinase: ndk.
Step 3: UTP <=> CTP. ATP + UTP + Ammonia <=> ADP + Orthophosphate + CTP (R00571, EC 6.3.4.2). Catalysed by CTP synthase: pyrG (DSCW_25260). Alternatively: ATP + UTP + L-Glutamine + H2O <=> ADP + Orthophosphate + CTP + L-Glutamate (R00573, EC 6.3.4.2). Catalysed by CTP synthase: pyrG.
Step 4: CTP <=> CDP. ATP + CDP <=> ADP + CTP (R00570, EC 2.7.4.6). Catalysed by nucleoside-diphosphate kinase: ndk.

Pantothenate biosynthesis, valine/L-aspartate => pantothenate (module M00119, complete in this genome)
Step 1: L-Valine <=> 3-Methyl-2-oxobutanoic acid. Reaction R01214 (ilvK, DSCW_61970), as in step 5 of module M00019.
Step 2: 3-Methyl-2-oxobutanoic acid <=> 2-Dehydropantoate. 5,10-Methylenetetrahydrofolate + 3-Methyl-2-oxobutanoic acid + H2O <=> Tetrahydrofolate + 2-Dehydropantoate (R01226, EC 2.1.2.11). Catalysed by 3-methyl-2-oxobutanoate hydroxymethyltransferase: panB_1 (DSCW_06590), panB_2 (DSCW_13790), panB_3 (DSCW_44280), panB_4 (DSCW_53360).
Step 3: 2-Dehydropantoate <=> (R)-Pantoate. (R)-Pantoate + NADP+ <=> 2-Dehydropantoate + NADPH + H+ (R02472, EC 1.1.1.169). Catalysed by 2-dehydropantoate 2-reductase: DSCW_02640, DSCW_14420, DSCW_43920, panE_1 (DSCW_44290), DSCW_52300, panE_2 (DSCW_53350), DSCW_59100.
Step 4: New starting compound: L-Aspartate <=> beta-Alanine. L-Aspartate <=> beta-Alanine + CO2 (R00489, EC 4.1.1.11). Catalysed by aspartate 1-decarboxylase: panD_1 (DSCW_04610), panD_2 (DSCW_53340).
Step 5: (R)-Pantoate + beta-Alanine <=> Pantothenate. ATP + (R)-Pantoate + beta-Alanine <=> AMP + Diphosphate + Pantothenate (R02473, EC 6.3.2.1). Catalysed by pantoate--beta-alanine ligase: panC_1 (DSCW_04630), panC_2 (DSCW_35110), panC_3 (DSCW_52290), panC_4 (DSCW_53330).

Pentose phosphate pathway, non-oxidative phase, fructose-6P => ribose-5P (module M00007, complete in this genome)
Step 1: D-Fructose 6-phosphate + D-Glyceraldehyde 3-phosphate <=> D-Erythrose 4-phosphate + D-Xylulose 5-phosphate (R01067, EC 2.2.1.1). Catalysed by transketolase: tkt (DSCW_31020), DSCW_47440, DSCW_47450.
Step 2: D-Erythrose 4-phosphate + D-Fructose 6-phosphate <=> Sedoheptulose 7-phosphate + D-Glyceraldehyde 3-phosphate. Sedoheptulose 7-phosphate + D-Glyceraldehyde 3-phosphate <=> D-Erythrose 4-phosphate + D-Fructose 6-phosphate (R08575, EC 2.2.1.2). Catalysed by transaldolase: tal (DSCW_01820).
Step 3: Sedoheptulose 7-phosphate + D-Glyceraldehyde 3-phosphate <=> D-Ribose 5-phosphate + D-Xylulose 5-phosphate (R01641, EC 2.2.1.1). Catalysed by transketolase: tkt, DSCW_47440, DSCW_47450.
Step 4: D-Xylulose 5-phosphate <=> D-Ribulose 5-phosphate. D-Ribulose 5-phosphate <=> D-Xylulose 5-phosphate (R01529, EC 5.1.3.1). Catalysed by ribulose-phosphate 3-epimerase: rpe (DSCW_02310).
Step 5: D-Ribulose 5-phosphate <=> D-Ribose 5-phosphate. D-Ribose 5-phosphate <=> D-Ribulose 5-phosphate (R01056, EC 5.3.1.6). Catalysed by ribose 5-phosphate isomerase B: rpiB (DSCW_38380).

Coenzyme A biosynthesis, pantothenate => CoA (module M00120, complete in this genome)
Step 1: Pantothenate <=> D-4'-Phosphopantothenate. ATP + Pantothenate <=> ADP + D-4'-Phosphopantothenate (R03018, EC 2.7.1.33). Catalysed by type III pantothenate kinase: coaX_1 (DSCW_04620), coaX_2 (DSCW_24310).
Step 2: D-4'-Phosphopantothenate <=> (R)-4'-Phosphopantothenoyl-L-cysteine. CTP + D-4'-Phosphopantothenate + L-Cysteine <=> CMP + Diphosphate + (R)-4'-Phosphopantothenoyl-L-cysteine (R04231, EC 6.3.2.5). Catalysed by phosphopantothenoylcysteine decarboxylase / phosphopantothenate---cysteine ligase: coaBC (DSCW_01650).
Step 3: (R)-4'-Phosphopantothenoyl-L-cysteine <=> Pantetheine 4'-phosphate. (R)-4'-Phosphopantothenoyl-L-cysteine <=> Pantetheine 4'-phosphate + CO2 (R03269, EC 4.1.1.36). Catalysed by phosphopantothenoylcysteine decarboxylase / phosphopantothenate---cysteine ligase: coaBC.
Step 4: Pantetheine 4'-phosphate <=> Dephospho-CoA. ATP + Pantetheine 4'-phosphate <=> Diphosphate + Dephospho-CoA (R03035, EC 2.7.7.3). Catalysed by pantetheine-phosphate adenylyltransferase: coaD (DSCW_38680).
Step 5: Dephospho-CoA <=> CoA. ATP + Dephospho-CoA <=> ADP + CoA (R00130, EC 2.7.1.24). Catalysed by dephospho-CoA kinase: coaE (DSCW_17320).

Adenine ribonucleotide biosynthesis, IMP => ADP,ATP (module M00049, complete in this genome)
Step 1: IMP <=> N6-(1,2-Dicarboxyethyl)-AMP. GTP + IMP + L-Aspartate <=> GDP + Orthophosphate + N6-(1,2-Dicarboxyethyl)-AMP (R01135, EC 6.3.4.4). Catalysed by adenylosuccinate synthase: purA (DSCW_08380).
Step 2: N6-(1,2-Dicarboxyethyl)-AMP <=> AMP. N6-(1,2-Dicarboxyethyl)-AMP <=> Fumarate + AMP (R01083, EC 4.3.2.2). Catalysed by adenylosuccinate lyase: purB (DSCW_33200).
Step 3: AMP <=> ADP. ATP + AMP <=> 2 ADP (R00127, EC 2.7.4.3). Catalysed by adenylate kinase: adk (DSCW_66970).
Step 4: ADP <=> ATP. ATP + NDP <=> ADP + Nucleoside triphosphate (R00331, EC 2.7.4.6). Catalysed by nucleoside-diphosphate kinase: ndk.

CMP-KDO biosynthesis, ribulose-5P => CMP-KDO (module M00063, complete in this genome)
Step 1: D-Ribulose 5-phosphate <=> D-Arabinose 5-phosphate. D-Arabinose 5-phosphate <=> D-Ribulose 5-phosphate (R01530, EC 5.3.1.13). Catalysed by arabinose-5-phosphate isomerase: DSCW_15360.
Step 2: D-Arabinose 5-phosphate <=> 3-Deoxy-D-manno-octulosonate 8-phosphate. 3-Deoxy-D-manno-octulosonate 8-phosphate + Orthophosphate <=> Phosphoenolpyruvate + D-Arabinose 5-phosphate + H2O (R03254, EC 2.5.1.55). Catalysed by 2-dehydro-3-deoxyphosphooctonate aldolase (KDO 8-P synthase): kdsA (DSCW_12610).
Step 3: 3-Deoxy-D-manno-octulosonate 8-phosphate <=> 3-Deoxy-D-manno-octulosonate. 3-Deoxy-D-manno-octulosonate 8-phosphate + H2O <=> 3-Deoxy-D-manno-octulosonate + Orthophosphate (R03350, EC 3.1.3.45). Catalysed by 3-deoxy-D-manno-octulosonate 8-phosphate phosphatase (KDO 8-P phosphatase): kdsC (DSCW_12620).
Step 4: 3-Deoxy-D-manno-octulosonate <=> CMP-3-deoxy-D-manno-octulosonate. CTP + 3-Deoxy-D-manno-octulosonate <=> Diphosphate + CMP-3-deoxy-D-manno-octulosonate (R03351, EC 2.7.7.38). Catalysed by 3-deoxy-manno-octulosonate cytidylyltransferase (CMP-KDO synthetase): kdsB (DSCW_11020).

C1-unit interconversion, prokaryotes (module M00140, complete in this genome)
Step 1: Tetrahydrofolate <=> 5,10-Methylenetetrahydrofolate. 5,10-Methylenetetrahydrofolate + Glycine + H2O <=> Tetrahydrofolate + L-Serine (R00945, EC 2.1.2.1). Catalysed by glycine hydroxymethyltransferase: glyA_1 (DSCW_38390), glyA_2 (DSCW_55180).
Step 2: 5,10-Methylenetetrahydrofolate <=> 5,10-Methenyltetrahydrofolate. 5,10-Methylenetetrahydrofolate + NADP+ <=> 5,10-Methenyltetrahydrofolate + NADPH (R01220, EC 1.5.1.5). Catalysed by methylenetetrahydrofolate dehydrogenase (NADP+) / methenyltetrahydrofolate cyclohydrolase: folD2 (DSCW_02120).
Step 3: 5,10-Methenyltetrahydrofolate <=> 10-Formyltetrahydrofolate. 5,10-Methenyltetrahydrofolate + H2O <=> 10-Formyltetrahydrofolate + H+ (R01655, EC 3.5.4.9). Catalysed by methylenetetrahydrofolate dehydrogenase (NADP+) / methenyltetrahydrofolate cyclohydrolase: folD2.
Step 4: 10-Formyltetrahydrofolate <=> Tetrahydrofolate. Tetrahydrofolate + Formate + ATP <=> ADP + Orthophosphate + 10-Formyltetrahydrofolate (R00943, EC 6.3.4.3). Catalysed by formate--tetrahydrofolate ligase: fhs (DSCW_17280).

Histidine degradation, histidine => N-formiminoglutamate => glutamate (module M00045, complete in this genome)
Step 1: L-Histidine <=> Urocanate. L-Histidine <=> Urocanate + Ammonia (R01168, EC 4.3.1.3). Catalysed by histidine ammonia-lyase: hutH (DSCW_29340).
Step 2: Urocanate <=> 4-Imidazolone-5-propanoate. 4-Imidazolone-5-propanoate <=> Urocanate + H2O (R02914, EC 4.2.1.49). Catalysed by urocanate hydratase: hutU_1 (DSCW_29350), hutU_2 (DSCW_43650).
Step 3: 4-Imidazolone-5-propanoate <=> N-Formimino-L-glutamate. 4-Imidazolone-5-propanoate + H2O <=> N-Formimino-L-glutamate (R02288, EC 3.5.2.7). Catalysed by imidazolonepropionase: hutI (DSCW_43620).
Step 4: N-Formimino-L-glutamate <=> N-Formyl-L-glutamate. Reaction R02286. No gene is listed for this step.
Step 5: N-Formyl-L-glutamate <=> L-Glutamate. Reaction R00525. No gene is listed for this step.
- Alternative to steps 4-5: N-Formimino-L-glutamate <=> L-Glutamate. 5-Formiminotetrahydrofolate + L-Glutamate <=> Tetrahydrofolate + N-Formimino-L-glutamate (R02287, EC 2.1.2.5). Catalysed by glutamate formiminotransferase / formiminotetrahydrofolate cyclodeaminase: DSCW_43640.

Glycine cleavage system (module M00621, complete in this genome)
Step 1: Glycine + Lipoylprotein <=> [Protein]-S8-aminomethyldihydrolipoyllysine + CO2 (R03425, EC 1.4.4.2). Catalysed by glycine cleavage system P protein (glycine dehydrogenase) subunit 1: DSCW_46080; glycine cleavage system P protein (glycine dehydrogenase) subunit 2: DSCW_46070.
Step 2: [Protein]-S8-aminomethyldihydrolipoyllysine + Tetrahydrofolate <=> Dihydrolipoylprotein + 5,10-Methylenetetrahydrofolate + Ammonia (R04125, EC 2.1.2.10). Catalysed by glycine cleavage system T protein (aminomethyltransferase): DSCW_46100.
Step 3: Dihydrolipoylprotein <=> Lipoylprotein. Dihydrolipoylprotein + NAD+ <=> Lipoylprotein + NADH + H+ (R03815, EC 1.8.1.4). Catalysed by dihydrolipoyl dehydrogenase: lpdA-1, lpdA.
Step 4: From the substrate of step 2: Glycine + Tetrahydrofolate <=> Ammonia + 5,10-Methylenetetrahydrofolate. Glycine + Tetrahydrofolate + NAD+ <=> 5,10-Methylenetetrahydrofolate + Ammonia + CO2 + NADH + H+ (R01221, EC 1.4.1.27). Catalysed by glycine cleavage system P protein (glycine dehydrogenase) subunit 1: DSCW_46080; glycine cleavage system P protein (glycine dehydrogenase) subunit 2: DSCW_46070; dihydrolipoyl dehydrogenase: lpdA-1, lpdA; glycine cleavage system T protein (aminomethyltransferase): DSCW_46100; glycine cleavage system H protein: gcvH (DSCW_46090).

Leucine biosynthesis, 2-oxoisovalerate => 2-oxoisocaproate (module M00432, complete in this genome)
Step 1: 3-Methyl-2-oxobutanoic acid + Acetyl-CoA <=> alpha-Isopropylmalate. alpha-Isopropylmalate + CoA <=> Acetyl-CoA + 3-Methyl-2-oxobutanoic acid + H2O (R01213, EC 2.3.3.13). Catalysed by 2-isopropylmalate synthase: DSCW_14730, leuA_1 (DSCW_14740).
Step 2: alpha-Isopropylmalate => (2R,3S)-3-Isopropylmalate. alpha-Isopropylmalate <=> 2-Isopropylmaleate + H2O (R03968, EC 4.2.1.33). Catalysed by 3-isopropylmalate/(R)-2-methylmalate dehydratase large subunit: leuC (DSCW_21010); 3-isopropylmalate/(R)-2-methylmalate dehydratase small subunit: leuD (DSCW_21020). Then: (2R,3S)-3-Isopropylmalate <=> 2-Isopropylmaleate + H2O (R04001, EC 4.2.1.33). Catalysed by 3-isopropylmalate/(R)-2-methylmalate dehydratase large subunit: leuC; 3-isopropylmalate/(R)-2-methylmalate dehydratase small subunit: leuD.
Step 3: (2R,3S)-3-Isopropylmalate <=> 4-Methyl-2-oxopentanoate. (2R,3S)-3-Isopropylmalate + NAD+ <=> (2S)-2-Isopropyl-3-oxosuccinate + NADH + H+ (R04426, EC 1.1.1.85). Catalysed by 3-isopropylmalate dehydrogenase: leuB_1 (DSCW_05770), leuB_2 (DSCW_17440). Then: 4-Methyl-2-oxopentanoate + CO2 <=> (2S)-2-Isopropyl-3-oxosuccinate (R01652). Non-enzymatic.

Dissimilatory sulfate reduction, sulfate => H2S (module M00596, complete in this genome)
Step 1: Sulfate <=> Adenylyl sulfate. ATP + Sulfate <=> Diphosphate + Adenylyl sulfate (R00529, EC 2.7.7.4). Catalysed by sulfate adenylyltransferase: sopT (DSCW_04420), sat (DSCW_35520).
Step 2: Adenylyl sulfate <=> Sulfite. AMP + Sulfite + FAD <=> Adenylyl sulfate + FADH2 (R08553, EC 1.8.99.2). Catalysed by adenylylsulfate reductase, subunit A: aprA (DSCW_40200), DSCW_42360; adenylylsulfate reductase, subunit B: aprB (DSCW_40190), aspB (DSCW_42370).
Step 3: Sulfite <=> Protein-trisulfide. Protein-trisulfide + NAD+ + 3 H2O <=> Protein dithiol + Sulfite + NADH + H+ (R00861, EC 1.8.1.22). Catalysed by dissimilatory sulfite reductase alpha subunit: dsvA (DSCW_41400); dissimilatory sulfite reductase beta subunit: dsvB (DSCW_41410).
Step 4: Protein-trisulfide <=> Hydrogen sulfide. Hydrogen sulfide + Protein dithiol + 2 p-Benzoquinone <=> Protein-trisulfide + 2 Hydroquinone (R13227, EC 1.8.5.10). Catalysed by [DsrC]-trisulfide reductase subunit M: DSCW_62090; [DsrC]-trisulfide reductase subunit K: DSCW_62100; [DsrC]-trisulfide reductase subunit J: DSCW_62110; [DsrC]-trisulfide reductase subunit O: DSCW_62120; [DsrC]-trisulfide reductase subunit P: DSCW_62130.

Pyruvate oxidation, pyruvate => acetyl-CoA (module M00307, complete in this genome)
Step 1: Pyruvate + Thiamin diphosphate => 2-(alpha-Hydroxyethyl)thiamine diphosphate. Pyruvate + Thiamin diphosphate <=> 2-(alpha-Hydroxyethyl)thiamine diphosphate + CO2 (R00014, EC 1.2.4.1, 2.2.1.6). Catalysed by pyruvate dehydrogenase E1 component: DSCW_43540; acetolactate synthase I/II/III large subunit: ilvB-2; acetolactate synthase I/III small subunit: ilvN.
Step 2: 2-(alpha-Hydroxyethyl)thiamine diphosphate + Enzyme N6-(lipoyl)lysine <=> [Dihydrolipoyllysine-residue acetyltransferase] S-acetyldihydrolipoyllysine + Thiamin diphosphate (R03270, EC 1.2.4.1). Catalysed by pyruvate dehydrogenase E1 component: DSCW_43540.
Step 3: [Dihydrolipoyllysine-residue acetyltransferase] S-acetyldihydrolipoyllysine => Acetyl-CoA + Enzyme N6-(dihydrolipoyl)lysine. Acetyl-CoA + Enzyme N6-(dihydrolipoyl)lysine <=> CoA + [Dihydrolipoyllysine-residue acetyltransferase] S-acetyldihydrolipoyllysine (R02569, EC 2.3.1.12). Catalysed by pyruvate dehydrogenase E2 component (dihydrolipoyllysine-residue acetyltransferase): DSCW_43530.
- Alternative to steps 1-3: Pyruvate <=> Acetyl-CoA. Pyruvate + CoA + NAD+ <=> Acetyl-CoA + CO2 + NADH + H+ (R00209, EC 1.2.1.104). Catalysed by pyruvate dehydrogenase E1 component: DSCW_43540; dihydrolipoyl dehydrogenase: lpdA-1, lpdA; pyruvate dehydrogenase E2 component (dihydrolipoyllysine-residue acetyltransferase): DSCW_43530. Alternatively: 2 Reduced ferredoxin + Acetyl-CoA + CO2 + 2 H+ <=> 2 Oxidized ferredoxin + Pyruvate + CoA (R01196, EC 1.2.7.1, 1.2.7.11). Catalysed by pyruvate ferredoxin oxidoreductase alpha subunit: porA (DSCW_62040); pyruvate ferredoxin oxidoreductase beta subunit: DSCW_62050; pyruvate ferredoxin oxidoreductase gamma subunit: DSCW_62020; 2-oxoglutarate/2-oxoacid ferredoxin oxidoreductase subunit alpha: korA_1, DSCW_12450, korA_2, DSCW_66340; 2-oxoglutarate/2-oxoacid ferredoxin oxidoreductase subunit beta: korB_1, DSCW_12440, korB_2, DSCW_66350; pyruvate-ferredoxin/flavodoxin oxidoreductase: nifJ2 (DSCW_05640), poR (DSCW_58710). Alternatively: Pyruvate + CoA + Oxidized flavodoxin <=> Acetyl-CoA + CO2 + Reduced flavodoxin (R10866, EC 1.2.8.1). Catalysed by pyruvate-ferredoxin/flavodoxin oxidoreductase: nifJ2, poR.
Step 4: Enzyme N6-(dihydrolipoyl)lysine <=> Enzyme N6-(lipoyl)lysine. Reaction R07618 (lpdA-1, lpdA), as in step 6 of module M00009.

dTDP-L-Rha biosynthesis, Glc-1P => dTDP-L-Rha (module M00793, complete in this genome)
Step 1: D-Glucose 1-phosphate <=> dTDP-glucose. dTTP + D-Glucose 1-phosphate <=> Diphosphate + dTDP-glucose (R02328, EC 2.7.7.24). Catalysed by glucose-1-phosphate thymidylyltransferase: DSCW_04290.
Step 2: dTDP-glucose <=> dTDP-4-oxo-6-deoxy-D-glucose. dTDP-glucose <=> dTDP-4-oxo-6-deoxy-D-glucose + H2O (R06513, EC 4.2.1.46). Catalysed by dTDP-glucose 4,6-dehydratase: rmlB (DSCW_04350).
Step 3: dTDP-4-oxo-6-deoxy-D-glucose <=> dTDP-4-dehydro-beta-L-rhamnose (R06514, EC 5.1.3.13). Catalysed by dTDP-4-dehydrorhamnose 3,5-epimerase: DSCW_04320, DSCW_50880.
Step 4: dTDP-4-dehydro-beta-L-rhamnose <=> dTDP-L-rhamnose. dTDP-L-rhamnose + NADP+ <=> dTDP-4-dehydro-beta-L-rhamnose + NADPH + H+ (R02777, EC 1.1.1.133). Catalysed by dTDP-4-dehydrorhamnose reductase: DSCW_04340, DSCW_44770.

Glycogen biosynthesis, glucose-1P => glycogen/starch (module M00854, complete in this genome)
Step 1: D-Glucose 1-phosphate <=> UDP-glucose. UTP + D-Glucose 1-phosphate <=> Diphosphate + UDP-glucose (R00289, EC 2.7.7.9). Catalysed by UTP--glucose-1-phosphate uridylyltransferase: gtaB (DSCW_09190), DSCW_42610, DSCW_56030.
Step 2: UDP-glucose <=> Amylose. UDP-glucose + Amylose <=> UDP + Amylose (R00292, EC 2.4.1.11). Catalysed by glycogen synthase: DSCW_60630.
Step 3: From the substrate of step 1: D-Glucose 1-phosphate <=> ADP-glucose. Reaction R00948. No gene is listed for this step.
Step 4: ADP-glucose <=> Amylose. ADP-glucose + Amylose <=> ADP + Amylose (R02421, EC 2.4.1.21). Catalysed by starch synthase: glgA (DSCW_31690).
Step 5: Amylose <=> Starch (R02110, EC 2.4.1.18). Catalysed by 1,4-alpha-glucan branching enzyme: DSCW_31680.

Lipoic acid biosynthesis, plants and bacteria, octanoyl-ACP => dihydrolipoyl-E2/H (module M00881, complete in this genome)
Step 1: Octanoyl-[acp] <=> [Lipoyl-carrier protein E2]-N6-octanoyl-L-lysine. Octanoyl-[acp] + Lipoyl-carrier protein E2 <=> [Lipoyl-carrier protein E2]-N6-octanoyl-L-lysine + Acyl-carrier protein (R12427, EC 2.3.1.181). Catalysed by lipoyl(octanoyl) transferase: lipB (DSCW_46060).
Step 2: [Lipoyl-carrier protein E2]-N6-octanoyl-L-lysine <=> Enzyme N6-(dihydrolipoyl)lysine. [Lipoyl-carrier protein E2]-N6-octanoyl-L-lysine + [Fe-S] cluster scaffold protein carrying a [4Fe-4S]2+ cluster + 2 S-Adenosyl-L-methionine + 2 Reduced [2Fe-2S] ferredoxin + 8 H+ <=> Enzyme N6-(dihydrolipoyl)lysine + [Fe-S] cluster scaffold protein + 2 Hydrogen sulfide + 4 Fe2+ + 2 L-Methionine + 2 5'-Deoxyadenosine + 2 Oxidized [2Fe-2S] ferredoxin (R12423, EC 2.8.1.8). Catalysed by lipoyl synthase: lipA (DSCW_46050).
Step 3: From the substrate of step 1: Octanoyl-[acp] <=> [Glycine cleavage system H]-N6-octanoyl-L-lysine. Octanoyl-[acp] + Glycine cleavage system H <=> [Glycine cleavage system H]-N6-octanoyl-L-lysine + Acyl-carrier protein (R12428, EC 2.3.1.181). Catalysed by lipoyl(octanoyl) transferase: lipB.
Step 4: [Glycine cleavage system H]-N6-octanoyl-L-lysine <=> Dihydrolipoylprotein. [Glycine cleavage system H]-N6-octanoyl-L-lysine + [Fe-S] cluster scaffold protein carrying a [4Fe-4S]2+ cluster + 2 S-Adenosyl-L-methionine + 2 Reduced [2Fe-2S] ferredoxin + 8 H+ <=> Dihydrolipoylprotein + [Fe-S] cluster scaffold protein + 2 Hydrogen sulfide + 4 Fe2+ + 2 L-Methionine + 2 5'-Deoxyadenosine + 2 Oxidized [2Fe-2S] ferredoxin (R12424, EC 2.8.1.8). Catalysed by lipoyl synthase: lipA.

Proline metabolism (module M00972, complete in this genome)
Step 1: L-Ornithine <=> L-Glutamate 5-semialdehyde. L-Ornithine + 2-Oxoglutarate <=> L-Glutamate 5-semialdehyde + L-Glutamate (R00667, EC 2.6.1.13). Catalysed by ornithine--oxo-acid transaminase: rocD (DSCW_03160).
Step 2: L-Glutamate 5-semialdehyde <=> (S)-1-Pyrroline-5-carboxylate. L-Glutamate 5-semialdehyde <=> (S)-1-Pyrroline-5-carboxylate + H2O (R03314). Non-enzymatic.
Step 3: (S)-1-Pyrroline-5-carboxylate <=> L-Proline. L-Proline + NAD+ <=> (S)-1-Pyrroline-5-carboxylate + NADH + H+ (R01248, EC 1.5.1.2). Catalysed by pyrroline-5-carboxylate reductase: DSCW_24420. Alternatively: L-Proline + NADP+ <=> (S)-1-Pyrroline-5-carboxylate + NADPH + H+ (R01251, EC 1.5.1.2). Catalysed by pyrroline-5-carboxylate reductase: DSCW_24420.
Step 4: L-Proline <=> (S)-1-Pyrroline-5-carboxylate. L-Proline + Quinone <=> (S)-1-Pyrroline-5-carboxylate + Hydroquinone (R01253, EC 1.5.5.2). Catalysed by proline dehydrogenase: putA_1 (DSCW_54370), putA_3 (DSCW_62620); RHH-type transcriptional regulator, proline utilization regulon repressor / proline dehydrogenase / delta 1-pyrroline-5-carboxylate dehydrogenase: putA_2 (DSCW_61560).

Thiamine salvage pathway, HMP/HET => TMP (module M00899, complete in this genome)
Step 1: 5-(2-Hydroxyethyl)-4-methylthiazole <=> 4-Methyl-5-(2-phosphooxyethyl)thiazole. ATP + 5-(2-Hydroxyethyl)-4-methylthiazole <=> ADP + 4-Methyl-5-(2-phosphooxyethyl)thiazole (R04448, EC 2.7.1.50). Catalysed by hydroxyethylthiazole kinase: thiM (DSCW_26940).
Step 2: New starting compound: 4-Amino-5-hydroxymethyl-2-methylpyrimidine <=> 4-Amino-2-methyl-5-(phosphooxymethyl)pyrimidine. ATP + 4-Amino-5-hydroxymethyl-2-methylpyrimidine <=> ADP + 4-Amino-2-methyl-5-(phosphooxymethyl)pyrimidine (R03471, EC 2.7.1.49). Catalysed by hydroxymethylpyrimidine/phosphomethylpyrimidine kinase: DSCW_24530.
Step 3: 4-Amino-2-methyl-5-(phosphooxymethyl)pyrimidine <=> 4-Amino-5-hydroxymethyl-2-methylpyrimidine diphosphate. ATP + 4-Amino-2-methyl-5-(phosphooxymethyl)pyrimidine <=> ADP + 4-Amino-5-hydroxymethyl-2-methylpyrimidine diphosphate (R04509, EC 2.7.4.7). Catalysed by hydroxymethylpyrimidine/phosphomethylpyrimidine kinase: DSCW_24530.
Step 4: 4-Amino-5-hydroxymethyl-2-methylpyrimidine diphosphate + 4-Methyl-5-(2-phosphooxyethyl)thiazole <=> Thiamin monophosphate. 4-Amino-5-hydroxymethyl-2-methylpyrimidine diphosphate + 4-Methyl-5-(2-phosphooxyethyl)thiazole <=> Diphosphate + Thiamin monophosphate (R03223, EC 2.5.1.3). Catalysed by thiamine-phosphate pyrophosphorylase: DSCW_25220, thiE (DSCW_28850).

UDP-GalNAcA biosynthesis, UDP-GlcNAc => UDP-GalNAcA (module M01036, complete in this genome)
Step 1: UDP-N-acetyl-alpha-D-glucosamine <=> UDP-N-acetyl-2-amino-2-deoxy-D-glucuronate. UDP-N-acetyl-alpha-D-glucosamine + 2 NAD+ + H2O <=> UDP-N-acetyl-2-amino-2-deoxy-D-glucuronate + 2 NADH + 2 H+ (R00421, EC 1.1.1.136). Catalysed by UDP-N-acetyl-D-glucosamine/UDP-N-acetyl-D-galactosamine dehydrogenase: DSCW_15130.
Step 2: UDP-N-acetyl-2-amino-2-deoxy-D-glucuronate <=> UDP-N-acetyl-D-galactosaminuronic acid (R08706, EC 5.1.3.45). Catalysed by UDP-N-acetylglucosamine/UDP-N-acetyl-alpha-D-glucosaminouronate 4-epimerase: DSCW_66420.
Step 3: From the substrate of step 1: UDP-N-acetyl-alpha-D-glucosamine <=> UDP-N-acetyl-D-galactosamine (R00418, EC 5.1.3.7). Catalysed by UDP-N-acetylglucosamine/UDP-N-acetyl-alpha-D-glucosaminouronate 4-epimerase: DSCW_66420.
Step 4: UDP-N-acetyl-D-galactosamine <=> UDP-N-acetyl-D-galactosaminuronic acid. UDP-N-acetyl-D-galactosamine + 2 NAD+ + H2O <=> UDP-N-acetyl-D-galactosaminuronic acid + 2 NADH + 2 H+ (R06894, EC 1.1.1.-). Catalysed by UDP-N-acetyl-D-glucosamine/UDP-N-acetyl-D-galactosamine dehydrogenase: DSCW_15130.

Serine biosynthesis, glycerate-3P => serine (module M00020, complete in this genome)
Step 1: 3-Phospho-D-glycerate <=> 3-Phosphonooxypyruvate. 3-Phospho-D-glycerate + NAD+ <=> 3-Phosphonooxypyruvate + NADH + H+ (R01513, EC 1.1.1.95). Catalysed by D-3-phosphoglycerate dehydrogenase / 2-oxoglutarate reductase: serA_1 (DSCW_10590), serA_2 (DSCW_24210).
